lane122s000521_bin.1.s (franciscozorrilla/soil_auxo): Glycerophospholipid metabolism
Organism: an organism or community that the file does not name
99 reactions and 13 genes.
The model file names no subsystems; reactions are grouped by the subsystem or pathway that their identifiers have in BiGG, VMH, KEGG or MetaCyc, so a group may be only a fragment of its pathway.

1. 2-acyl-glycerophospho-ethanolamine acyltransferase (n-C14:0)
   2-Acyl-sn-glycero-3-phosphoethanolamine (n-C14:0) + ATP + Tetradecanoate (n-C14:0) -> AMP + Phosphatidylethanolamine (ditetradecanoyl, n-C14:0) + Diphosphate  (cytosol)
   Genes: NODE_16_length_99005_cov_113_588681_35

2. 2-acyl-glycerophospho-ethanolamine acyltransferase (n-C16:0), EC 2.3.1.40
   2-Acyl-sn-glycero-3-phosphoethanolamine (n-C16:0) + ATP + Hexadecanoate (n-C16:0) -> AMP + Phosphatidylethanolamine (dihexadecanoyl, n-C16:0) + Diphosphate  (cytosol)
   Genes: NODE_16_length_99005_cov_113_588681_35

3. 2-acyl-glycerophospho-ethanolamine acyltransferase (n-C16:1)
   2-Acyl-sn-glycero-3-phosphoethanolamine (n-C16:1) + ATP + Hexadecenoate (n-C16:1) -> AMP + Phosphatidylethanolamine (dihexadec-9enoyl, n-C16:1) + Diphosphate  (cytosol)
   Genes: NODE_16_length_99005_cov_113_588681_35

4. 2-acyl-glycerophospho-ethanolamine acyltransferase (n-C18:0), EC 2.3.1.40
   2-Acyl-sn-glycero-3-phosphoethanolamine (n-C18:0) + ATP + Octadecanoate (n-C18:0) -> AMP + Phosphatidylethanolamine (dioctadecanoyl, n-C18:0) + Diphosphate  (cytosol)
   Genes: NODE_16_length_99005_cov_113_588681_35

5. 2-acyl-glycerophospho-ethanolamine acyltransferase (n-C18:1)
   2-Acyl-sn-glycero-3-phosphoethanolamine (n-C18:1) + ATP + Octadecenoate (n-C18:1) -> AMP + Phosphatidylethanolamine (dioctadec-11-enoyl, n-C18:1) + Diphosphate  (cytosol)
   Genes: NODE_16_length_99005_cov_113_588681_35

6. 2-acyl-glycerophospho-glycerol acyltransferase (n-C14:0)
   2-Acyl-sn-glycero-3-phosphoglycerol (n-C14:0) + ATP + Tetradecanoate (n-C14:0) -> AMP + Phosphatidylglycerol (ditetradecanoyl, n-C14:0) + Diphosphate  (cytosol)
   Genes: NODE_16_length_99005_cov_113_588681_35

7. 2-acyl-glycerophospho-glycerol acyltransferase (n-C16:0)
   2-Acyl-sn-glycero-3-phosphoglycerol (n-C16:0) + ATP + Hexadecanoate (n-C16:0) -> AMP + Phosphatidylglycerol (dihexadecanoyl, n-C16:0) + Diphosphate  (cytosol)
   Genes: NODE_16_length_99005_cov_113_588681_35

8. Cardiolipin synthase (n-C16:0)
   2 Phosphatidylglycerol (dihexadecanoyl, n-C16:0) <-> Cardiolipin (tetrahexadecanoyl, n-C16:0) + Glycerol  (cytosol)
   Genes: NODE_7_length_262051_cov_130_640243_130

9. CLS
   CDP-1,2-dihexadecanoylglycerol + Phosphatidylglycerol (dihexadecanoyl, n-C16:0) <-> Cardiolipin (tetrahexadecanoyl, n-C16:0) + CMP + H+  (cytosol)

10. 2-acyl-glycerophospho-glycerol acyltransferase (n-C16:1)
   2-Acyl-sn-glycero-3-phosphoglycerol (n-C16:1) + ATP + Hexadecenoate (n-C16:1) -> AMP + Phosphatidylglycerol (dihexadec-9-enoyl, n-C16:1) + Diphosphate  (cytosol)
   Genes: NODE_16_length_99005_cov_113_588681_35

11. 2-acyl-glycerophospho-glycerol acyltransferase (n-C18:0)
   2-Acyl-sn-glycero-3-phosphoglycerol (n-C18:0) + ATP + Octadecanoate (n-C18:0) -> AMP + Phosphatidylglycerol (dioctadecanoyl, n-C18:0) + Diphosphate  (cytosol)
   Genes: NODE_16_length_99005_cov_113_588681_35

12. 2-acyl-glycerophospho-glycerol acyltransferase (n-C18:1)
   2-Acyl-sn-glycero-3-phosphoglycerol (n-C18:1) + ATP + Octadecenoate (n-C18:1) -> AMP + Phosphatidylglycerol (dioctadec-11-enoyl, n-C18:1) + Diphosphate  (cytosol)
   Genes: NODE_16_length_99005_cov_113_588681_35

13. Acyl-(acyl carrier protein):phosphate acyltransferase (C12:0)
   Dodecanoyl-ACP (n-C12:0ACP) + H+ + Phosphate -> Acyl carrier protein + Dodecanoly-phosphate (n-C12:0)  (cytosol)
   Genes: NODE_9_length_232466_cov_105_359729_165 or NODE_9_length_232466_cov_105_359729_168

14. Acyl-phosphate:glycerol-3-phosphate acyltransferase (C12:0)
   Dodecanoly-phosphate (n-C12:0) + Glycerol 3-phosphate -> 1-dodecanoyl-sn-glycerol 3-phosphate + H+ + Phosphate  (cytosol)
   Genes: NODE_10_length_204915_cov_98_942559_13

15. 1-tetradecanoyl-sn-glycerol 3-phosphate O-acyltransferase (n-C12:0), EC 2.3.1.51
   1-dodecanoyl-sn-glycerol 3-phosphate + Dodecanoyl-ACP (n-C12:0ACP) -> Acyl carrier protein + 1,2-didodecanoyl-sn-glycerol 3-phosphate  (cytosol)
   Genes: NODE_17_length_97392_cov_102_281293_69

16. CDP-diacylglycerol synthetase (n-C12:0), EC 2.7.7.41
   CTP + H+ + 1,2-didodecanoyl-sn-glycerol 3-phosphate -> CDP-1,2-didodecanoylglycerol + Diphosphate  (cytosol)
   Genes: NODE_3_length_441770_cov_111_483598_183

17. Phosphatidylglycerol synthase (n-C12:0), EC 2.7.8.5
   CDP-1,2-didodecanoylglycerol + Glycerol 3-phosphate -> CMP + H+ + Phosphatidylglycerophosphate (didodecanoyl, n-C12:0)  (cytosol)

18. Phosphatidate phosphatase (n-C12:0)
   H2O + 1,2-didodecanoyl-sn-glycerol 3-phosphate -> 1,2-Diacyl-sn-glycerol (didodecanoyl, n-C12:0) + Phosphate  (cytosol)

19. Diacylglycerol kinase (n-C12:0)
   1,2-Diacyl-sn-glycerol (didodecanoyl, n-C12:0) + ATP -> ADP + H+ + 1,2-didodecanoyl-sn-glycerol 3-phosphate  (cytosol)
   Genes: NODE_14_length_132407_cov_114_487969_36 or NODE_4_length_366559_cov_109_456336_288

20. Acyl-(acyl carrier protein):phosphate acyltransferase (C14:1)
   H+ + Phosphate + Cis-tetradec-7-enoyl-[acyl-carrier protein] (n-C14:1) -> Acyl carrier protein + Tetradecanoyl-phosphate (n-C14:1)  (cytosol)
   Genes: NODE_9_length_232466_cov_105_359729_165 or NODE_9_length_232466_cov_105_359729_168

21. Acyl-phosphate:glycerol-3-phosphate acyltransferase (C14:1)
   Glycerol 3-phosphate + Tetradecanoyl-phosphate (n-C14:1) -> 1-tetradec-7-enoyl-sn-glycerol 3-phosphate + H+ + Phosphate  (cytosol)
   Genes: NODE_10_length_204915_cov_98_942559_13

22. 1-tetradec-7-enoyl-sn-glycerol 3-phosphate O-acyltransferase (n-C14:1), EC 2.3.1.51
   1-tetradec-7-enoyl-sn-glycerol 3-phosphate + Cis-tetradec-7-enoyl-[acyl-carrier protein] (n-C14:1) -> Acyl carrier protein + 1,2-ditetradec-7-enoyl-sn-glycerol 3-phosphate  (cytosol)

23. CDP-diacylglycerol synthetase (n-C14:1), EC 2.7.7.41
   CTP + H+ + 1,2-ditetradec-7-enoyl-sn-glycerol 3-phosphate -> CDP-1,2-ditetradec-7-enoylglycerol + Diphosphate  (cytosol)

24. Phosphatidylglycerol synthase (n-C14:1)
   CDP-1,2-ditetradec-7-enoylglycerol + Glycerol 3-phosphate -> CMP + H+ + Phosphatidylglycerophosphate (ditetradec-7-enoyl, n-C14:1)  (cytosol)

25. Phosphatidate phosphatase (n-C14:1)
   H2O + 1,2-ditetradec-7-enoyl-sn-glycerol 3-phosphate -> 1,2-Diacyl-sn-glycerol (ditetradec-7-enoyl, n-C14:1) + Phosphate  (cytosol)

26. Diacylglycerol kinase (n-C14:1)
   1,2-Diacyl-sn-glycerol (ditetradec-7-enoyl, n-C14:1) + ATP -> ADP + H+ + 1,2-ditetradec-7-enoyl-sn-glycerol 3-phosphate  (cytosol)
   Genes: NODE_14_length_132407_cov_114_487969_36

27. Acyl-(acyl carrier protein):phosphate acyltransferase (C16:1)
   H+ + Cis-hexadec-9-enoyl-[acyl-carrier protein] (n-C16:1) + Phosphate -> Acyl carrier protein + Hexadecanoyl-phosphate (n-C16:1)  (cytosol)
   Genes: NODE_9_length_232466_cov_105_359729_165 or NODE_9_length_232466_cov_105_359729_168

28. Acyl-phosphate:glycerol-3-phosphate acyltransferase (C16:1)
   Glycerol 3-phosphate + Hexadecanoyl-phosphate (n-C16:1) -> 1-hexadec-9-enoyl-sn-glycerol 3-phosphate + H+ + Phosphate  (cytosol)
   Genes: NODE_10_length_204915_cov_98_942559_13

29. 1-hexadec-7-enoyl-sn-glycerol 3-phosphate O-acyltransferase (n-C16:1), EC 2.3.1.51
   1-hexadec-9-enoyl-sn-glycerol 3-phosphate + Cis-hexadec-9-enoyl-[acyl-carrier protein] (n-C16:1) -> Acyl carrier protein + 1,2-dihexadec-9-enoyl-sn-glycerol 3-phosphate  (cytosol)
   Genes: NODE_17_length_97392_cov_102_281293_69

30. CDP-diacylglycerol synthetase (n-C16:1), EC 2.7.7.41
   CTP + H+ + 1,2-dihexadec-9-enoyl-sn-glycerol 3-phosphate -> CDP-1,2-dihexadec-9-enoylglycerol + Diphosphate  (cytosol)
   Genes: NODE_3_length_441770_cov_111_483598_183

31. Phosphatidylglycerol synthase (n-C16:1), EC 2.7.8.5
   CDP-1,2-dihexadec-9-enoylglycerol + Glycerol 3-phosphate -> CMP + H+ + Phosphatidylglycerophosphate (dihexadec-9-enoyl, n-C16:1)  (cytosol)

32. Phosphatidate phosphatase (n-C16:1)
   H2O + 1,2-dihexadec-9-enoyl-sn-glycerol 3-phosphate -> 1,2-Diacyl-sn-glycerol (dihexadec-9-enoyl, n-C16:1) + Phosphate  (cytosol)

33. Diacylglycerol kinase (n-C16:1)
   1,2-Diacyl-sn-glycerol (dihexadec-9-enoyl, n-C16:1) + ATP -> ADP + H+ + 1,2-dihexadec-9-enoyl-sn-glycerol 3-phosphate  (cytosol)
   Genes: NODE_14_length_132407_cov_114_487969_36 or NODE_4_length_366559_cov_109_456336_288

34. Diacylglycerol kinase (n-C14:0)
   1,2-Diacyl-sn-glycerol (ditetradecanoyl, n-C14:0) + ATP -> ADP + H+ + 1,2-ditetradecanoyl-sn-glycerol 3-phosphate  (cytosol)
   Genes: NODE_14_length_132407_cov_114_487969_36 or NODE_4_length_366559_cov_109_456336_288

35. CDP-diacylglycerol synthetase (n-C14:0), EC 2.7.7.41
   CTP + H+ + 1,2-ditetradecanoyl-sn-glycerol 3-phosphate -> CDP-1,2-ditetradecanoylglycerol + Diphosphate  (cytosol)
   Genes: NODE_3_length_441770_cov_111_483598_183

36. Phosphatidylglycerol synthase (n-C14:0)
   CDP-1,2-ditetradecanoylglycerol + Glycerol 3-phosphate -> CMP + H+ + Phosphatidylglycerophosphate (ditetradecanoyl, n-C14:0)  (cytosol)

37. Diacylglycerol kinase (n-C16:0), EC 2.7.1.107
   1,2-Diacyl-sn-glycerol (dihexadecanoyl, n-C16:0) + ATP -> ADP + H+ + 1,2-dihexadecanoyl-sn-glycerol 3-phosphate  (cytosol)
   Genes: NODE_14_length_132407_cov_114_487969_36 or NODE_4_length_366559_cov_109_456336_288

38. CDP-diacylglycerol synthetase (n-C16:0), EC 2.7.7.41
   CTP + H+ + 1,2-dihexadecanoyl-sn-glycerol 3-phosphate -> CDP-1,2-dihexadecanoylglycerol + Diphosphate  (cytosol)
   Genes: NODE_3_length_441770_cov_111_483598_183

39. CDPPT160
   CDP-1,2-dihexadecanoylglycerol + Myo-Inositol -> CMP + H+ + Phosphatidyl 1D myo inositol  (cytosol)

40. Phosphatidylglycerol synthase (n-C16:0), EC 2.7.8.5
   CDP-1,2-dihexadecanoylglycerol + Glycerol 3-phosphate -> CMP + H+ + Phosphatidylglycerophosphate (dihexadecanoyl, n-C16:0)  (cytosol)

41. Diacylglycerol kinase (n-C18:0)
   1,2-Diacyl-sn-glycerol (dioctadecanoyl, n-C18:0) + ATP -> ADP + H+ + 1,2-dioctadecanoyl-sn-glycerol 3-phosphate  (cytosol)
   Genes: NODE_14_length_132407_cov_114_487969_36 or NODE_4_length_366559_cov_109_456336_288

42. CDP-diacylglycerol synthetase (n-C18:0), EC 2.7.7.41
   CTP + H+ + 1,2-dioctadecanoyl-sn-glycerol 3-phosphate -> CDP-1,2-dioctadecanoylglycerol + Diphosphate  (cytosol)
   Genes: NODE_3_length_441770_cov_111_483598_183

43. Phosphatidylglycerol synthase (n-C18:0), EC 2.7.8.5
   CDP-1,2-dioctadecanoylglycerol + Glycerol 3-phosphate -> CMP + H+ + Phosphatidylglycerophosphate (dioctadecanoyl, n-C18:0)  (cytosol)

44. Diacylglycerol kinase (n-C18:1)
   1,2-Diacyl-sn-glycerol (dioctadec-11-enoyl, n-C18:1) + ATP -> ADP + H+ + 1,2-dioctadec-11-enoyl-sn-glycerol 3-phosphate  (cytosol)
   Genes: NODE_14_length_132407_cov_114_487969_36 or NODE_4_length_366559_cov_109_456336_288

45. CDP-diacylglycerol synthetase (n-C18:1), EC 2.7.7.41
   CTP + H+ + 1,2-dioctadec-11-enoyl-sn-glycerol 3-phosphate -> CDP-1,2-dioctadec-11-enoylglycerol + Diphosphate  (cytosol)
   Genes: NODE_3_length_441770_cov_111_483598_183

46. Phosphatidylglycerol synthase (n-C18:1), EC 2.7.8.5
   CDP-1,2-dioctadec-11-enoylglycerol + Glycerol 3-phosphate -> CMP + H+ + Phosphatidylglycerophosphate (dioctadec-11-enoyl, n-C18:1)  (cytosol)

47. Glycerophosphodiester phosphodiesterase (Glycerophosphocholine), EC 3.1.4.2, 3.1.4.46
   Sn-Glycero-3-phosphocholine + H2O -> Choline + Glycerol 3-phosphate + H+  (cytosol)
   Genes: NODE_19_length_92594_cov_102_813926_47

48. Glycerol-3-phosphate acyltransferase (C12:0), EC 2.3.1.15
   Dodecanoyl-ACP (n-C12:0ACP) + Glycerol 3-phosphate -> 1-dodecanoyl-sn-glycerol 3-phosphate + Acyl carrier protein  (cytosol)
   Genes: NODE_9_length_232466_cov_105_359729_165 or NODE_9_length_232466_cov_105_359729_168

49. Glycerol-3-phosphate acyltransferase (C14:1), EC 2.3.1.15
   Glycerol 3-phosphate + Cis-tetradec-7-enoyl-[acyl-carrier protein] (n-C14:1) -> 1-tetradec-7-enoyl-sn-glycerol 3-phosphate + Acyl carrier protein  (cytosol)
   Genes: NODE_9_length_232466_cov_105_359729_168

50. Glycerol-3-phosphate acyltransferase (C16:1), EC 2.3.1.15
   Glycerol 3-phosphate + Cis-hexadec-9-enoyl-[acyl-carrier protein] (n-C16:1) -> 1-hexadec-9-enoyl-sn-glycerol 3-phosphate + Acyl carrier protein  (cytosol)
   Genes: NODE_9_length_232466_cov_105_359729_165 or NODE_9_length_232466_cov_105_359729_168

51. Glycerol 3 phosphate dehydrogenase  NAD, EC 1.1.1.8, 1.1.1.94
   Dihydroxyacetone phosphate + H+ + NADH <-> Glycerol 3-phosphate + NAD+  (cytosol)
   Genes: NODE_1_length_1184269_cov_106_342662_616

52. Glycerol 3 phosphate dehydrogenase  menaquinone 7
   Glycerol 3-phosphate + Menaquinone 7 -> Dihydroxyacetone phosphate + Menaquinol 7  (cytosol)
   Genes: NODE_1_length_1184269_cov_106_342662_171

53. Glycerophosphodiester phosphodiesterase (Glycerophosphoethanolamine), EC 3.1.4.2, 3.1.4.46
   Sn-Glycero-3-phosphoethanolamine + H2O -> Ethanolamine + Glycerol 3-phosphate + H+  (cytosol)
   Genes: NODE_19_length_92594_cov_102_813926_47

54. Lysophospholipase L2 (2-acylglycerophosphotidate, n-C12:0), EC 3.1.1.5
   2-dodecanoyl-sn-glycerol 3-phosphate + H2O -> Dodecanoate (n-C12:0) + Glycerol 3-phosphate + 2 H+  (cytosol)

55. 2-acyl-glycerophospho-ethanolamine acyltransferase (n-C12:0)
   2-Acyl-sn-glycero-3-phosphoethanolamine (n-C12:0) + ATP + Dodecanoate (n-C12:0) -> AMP + Phosphatidylethanolamine (didodecanoyl, n-C12:0) + Diphosphate  (cytosol)
   Genes: NODE_16_length_99005_cov_113_588681_35

56. 2-acyl-glycerophospho-glycerol acyltransferase (n-C12:0)
   2-Acyl-sn-glycero-3-phosphoglycerol (n-C12:0) + ATP + Dodecanoate (n-C12:0) -> AMP + Phosphatidylglycerol (didodecanoyl, n-C12:0) + Diphosphate  (cytosol)
   Genes: NODE_16_length_99005_cov_113_588681_35

57. Lysophospholipase L2 (2-acylglycerophosphotidate, n-C14:1), EC 3.1.1.5
   2-tetradec-7-enoyl-sn-glycerol 3-phosphate + H2O -> Glycerol 3-phosphate + 2 H+ + Tetradecenoate (n-C14:1)  (cytosol)

58. 2-acyl-glycerophospho-ethanolamine acyltransferase (n-C14:1)
   2-Acyl-sn-glycero-3-phosphoethanolamine (n-C14:1) + ATP + Tetradecenoate (n-C14:1) -> AMP + Phosphatidylethanolamine (ditetradec-7-enoyl, n-C14:1) + Diphosphate  (cytosol)
   Genes: NODE_16_length_99005_cov_113_588681_35

59. 2-acyl-glycerophospho-glycerol acyltransferase (n-C14:1)
   2-Acyl-sn-glycero-3-phosphoglycerol (n-C14:1) + ATP + Tetradecenoate (n-C14:1) -> AMP + Phosphatidylglycerol (ditetradec-7-enoyl, n-C14:1) + Diphosphate  (cytosol)
   Genes: NODE_16_length_99005_cov_113_588681_35

60. Lysophospholipase L2 (2-acylglycerophosphoglycerol, n-C12:0)
   2-Acyl-sn-glycero-3-phosphoglycerol (n-C12:0) + H2O -> Dodecanoate (n-C12:0) + Glycerophosphoglycerol + H+  (cytosol)

61. Glycerophosphodiester phosphodiesterase (Glycerophosphoglycerol), EC 3.1.4.46
   Glycerophosphoglycerol + H2O -> Glycerol 3-phosphate + Glycerol + H+  (cytosol)
   Genes: NODE_19_length_92594_cov_102_813926_47

62. Lysophospholipase L2 (2-acylglycerophosphoglycerol, n-C14:1)
   2-Acyl-sn-glycero-3-phosphoglycerol (n-C14:1) + H2O -> Glycerophosphoglycerol + H+ + Tetradecenoate (n-C14:1)  (cytosol)

63. Phosphatidate phosphatase (periplasmic, n-C16:0), EC 3.1.3.4
   H2O + 1,2-dihexadecanoyl-sn-glycerol 3-phosphate -> 1,2-Diacyl-sn-glycerol (dihexadecanoyl, n-C16:0) + Phosphate  (periplasm)

64. Phosphatidylglycerol phosphate phosphatase (periplasm, n-C14:0), EC 3.1.3.27
   H2O + Phosphatidylglycerophosphate (didodecanoyl, n-C12:0) -> Phosphatidylglycerol (didodecanoyl, n-C12:0) + Phosphate  (periplasm)

65. Phospholipase A1 (phosphatidylglycerol, n-C12:0) (periplasm)
   H2O + Phosphatidylglycerol (didodecanoyl, n-C12:0) -> 2-Acyl-sn-glycero-3-phosphoglycerol (n-C12:0) + Dodecanoate (n-C12:0) + H+  (periplasm)

66. Phosphatidylglycerol phosphate phosphatase (periplasm, n-C14:0)
   H2O + Phosphatidylglycerophosphate (ditetradecanoyl, n-C14:0) -> Phosphatidylglycerol (ditetradecanoyl, n-C14:0) + Phosphate  (periplasm)

67. Cardiolipin synthase (periplasmic, n-C14:0)
   2 Phosphatidylglycerol (ditetradecanoyl, n-C14:0) <-> Cardiolipin (tetratetradecanoyl, n-C14:0) + Glycerol  (periplasm)

68. Cardiolipin hydrolase (periplasm, n-C14:0)
   Cardiolipin (tetratetradecanoyl, n-C14:0) + H2O -> H+ + 1,2-ditetradecanoyl-sn-glycerol 3-phosphate + Phosphatidylglycerol (ditetradecanoyl, n-C14:0)  (periplasm)

69. Phosphatidate phosphatase (periplasmic, n-C14:0)
   H2O + 1,2-ditetradecanoyl-sn-glycerol 3-phosphate -> 1,2-Diacyl-sn-glycerol (ditetradecanoyl, n-C14:0) + Phosphate  (periplasm)

70. Phospholipase A1 (phosphatidylglycerol, n-C14:0) (periplasm)
   H2O + Phosphatidylglycerol (ditetradecanoyl, n-C14:0) -> 2-Acyl-sn-glycero-3-phosphoglycerol (n-C14:0) + H+ + Tetradecanoate (n-C14:0)  (periplasm)

71. Cardiolipin synthase (periplasmic, n-C18:0)
   2 Phosphatidylglycerol (dioctadecanoyl, n-C18:0) <-> Cardiolipin (tetraoctadecanoyl, n-C18:0) + Glycerol  (periplasm)

72. Cardiolipin hydrolase (periplasm, n-C18:0)
   Cardiolipin (tetraoctadecanoyl, n-C18:0) + H2O -> H+ + 1,2-dioctadecanoyl-sn-glycerol 3-phosphate + Phosphatidylglycerol (dioctadecanoyl, n-C18:0)  (periplasm)

73. Phosphatidate phosphatase (periplasmic, n-C18:0)
   H2O + 1,2-dioctadecanoyl-sn-glycerol 3-phosphate -> 1,2-Diacyl-sn-glycerol (dioctadecanoyl, n-C18:0) + Phosphate  (periplasm)

74. Phospholipase A1 (phosphatidylglycerol, n-C18:0) (periplasm)
   H2O + Phosphatidylglycerol (dioctadecanoyl, n-C18:0) -> 2-Acyl-sn-glycero-3-phosphoglycerol (n-C18:0) + H+ + Octadecanoate (n-C18:0)  (periplasm)

75. Cardiolipin synthase (periplasmic, n-C18:1)
   2 Phosphatidylglycerol (dioctadec-11-enoyl, n-C18:1) <-> Cardiolipin (tetraoctadec-11-enoyl, n-C18:1) + Glycerol  (periplasm)

76. Cardiolipin hydrolase (periplasm, n-C18:1)
   Cardiolipin (tetraoctadec-11-enoyl, n-C18:1) + H2O -> H+ + 1,2-dioctadec-11-enoyl-sn-glycerol 3-phosphate + Phosphatidylglycerol (dioctadec-11-enoyl, n-C18:1)  (periplasm)

77. Phosphatidate phosphatase (periplasmic, n-C18:1)
   H2O + 1,2-dioctadec-11-enoyl-sn-glycerol 3-phosphate -> 1,2-Diacyl-sn-glycerol (dioctadec-11-enoyl, n-C18:1) + Phosphate  (periplasm)

78. Phospholipase A1 (phosphatidylglycerol, n-C18:1) (periplasm)
   H2O + Phosphatidylglycerol (dioctadec-11-enoyl, n-C18:1) -> 2-Acyl-sn-glycero-3-phosphoglycerol (n-C18:1) + H+ + Octadecenoate (n-C18:1)  (periplasm)

79. Phosphatidylglycerol phosphate phosphatase (periplasm, n-C14:1)
   H2O + Phosphatidylglycerophosphate (ditetradec-7-enoyl, n-C14:1) -> Phosphatidylglycerol (ditetradec-7-enoyl, n-C14:1) + Phosphate  (periplasm)

80. Phospholipase A1 (phosphatidylglycerol, n-C14:1) (periplasm)
   H2O + Phosphatidylglycerol (ditetradec-7-enoyl, n-C14:1) -> 2-Acyl-sn-glycero-3-phosphoglycerol (n-C14:1) + H+ + Tetradecenoate (n-C14:1)  (periplasm)

81. Phosphatidylglycerol phosphate phosphatase (periplasm, n-C16:0), EC 3.1.3.27
   H2O + Phosphatidylglycerophosphate (dihexadecanoyl, n-C16:0) -> Phosphatidylglycerol (dihexadecanoyl, n-C16:0) + Phosphate  (periplasm)

82. Phospholipase A1 (phosphatidylglycerol, n-C16:0) (periplasm)
   H2O + Phosphatidylglycerol (dihexadecanoyl, n-C16:0) -> 2-Acyl-sn-glycero-3-phosphoglycerol (n-C16:0) + H+ + Hexadecanoate (n-C16:0)  (periplasm)

83. Phosphatidylglycerol phosphate phosphatase (periplasm, n-C16:1), EC 3.1.3.27
   H2O + Phosphatidylglycerophosphate (dihexadec-9-enoyl, n-C16:1) -> Phosphatidylglycerol (dihexadec-9-enoyl, n-C16:1) + Phosphate  (periplasm)

84. Phospholipase A1 (phosphatidylglycerol, n-C16:1) (periplasm)
   H2O + Phosphatidylglycerol (dihexadec-9-enoyl, n-C16:1) -> 2-Acyl-sn-glycero-3-phosphoglycerol (n-C16:1) + H+ + Hexadecenoate (n-C16:1)  (periplasm)

85. Phospholipase A2 (phosphatidylglycerol, n-C16:1) (periplasm)
   H2O + Phosphatidylglycerol (dihexadec-9-enoyl, n-C16:1) -> 1-Acyl-sn-glycero-3-phosphoglycerol (n-C16:1) + H+ + Hexadecenoate (n-C16:1)  (periplasm)

86. Lysophospholipase L1 (2-acylglycerophosphoglycerol, n-C16:1) (periplasm)
   1-Acyl-sn-glycero-3-phosphoglycerol (n-C16:1) + H2O -> Glycerophosphoglycerol + H+ + Hexadecenoate (n-C16:1)  (periplasm)
   Genes: NODE_6_length_283927_cov_100_178531_52

87. Phosphatidylglycerol phosphate phosphatase (periplasm, n-C18:0), EC 3.1.3.27
   H2O + Phosphatidylglycerophosphate (dioctadecanoyl, n-C18:0) -> Phosphatidylglycerol (dioctadecanoyl, n-C18:0) + Phosphate  (periplasm)

88. Phosphatidylglycerol phosphate phosphatase (periplasm, n-C18:1), EC 3.1.3.27
   H2O + Phosphatidylglycerophosphate (dioctadec-11-enoyl, n-C18:1) -> Phosphatidylglycerol (dioctadec-11-enoyl, n-C18:1) + Phosphate  (periplasm)

89. Phospholipase A1 (phosphatidate, n-C12:0) (periplasm), EC 3.1.1.32
   H2O + 1,2-didodecanoyl-sn-glycerol 3-phosphate -> 2-dodecanoyl-sn-glycerol 3-phosphate + Dodecanoate (n-C12:0)  (periplasm)

90. Phospholipase A1 (phosphatidate, n-C14:1) (periplasm), EC 3.1.1.32
   H2O + 1,2-ditetradec-7-enoyl-sn-glycerol 3-phosphate -> 2-tetradec-7-enoyl-sn-glycerol 3-phosphate + Tetradecenoate (n-C14:1)  (periplasm)

91. Phospholipase A1 (phosphatidylethanolamine, n-C12:0) (periplasm)
   H2O + Phosphatidylethanolamine (didodecanoyl, n-C12:0) -> 2-Acyl-sn-glycero-3-phosphoethanolamine (n-C12:0) + Dodecanoate (n-C12:0) + H+  (periplasm)

92. Phospholipase A1 (phosphatidylethanolamine, n-C14:0) (periplasm)
   H2O + Phosphatidylethanolamine (ditetradecanoyl, n-C14:0) -> 2-Acyl-sn-glycero-3-phosphoethanolamine (n-C14:0) + H+ + Tetradecanoate (n-C14:0)  (periplasm)

93. Phospholipase A1 (phosphatidylethanolamine, n-C14:1) (periplasm)
   H2O + Phosphatidylethanolamine (ditetradec-7-enoyl, n-C14:1) -> 2-Acyl-sn-glycero-3-phosphoethanolamine (n-C14:1) + H+ + Tetradecenoate (n-C14:1)  (periplasm)

94. Phospholipase A1 (phosphatidylethanolamine, n-C16:0) (periplasm), EC 3.1.1.32
   H2O + Phosphatidylethanolamine (dihexadecanoyl, n-C16:0) -> 2-Acyl-sn-glycero-3-phosphoethanolamine (n-C16:0) + H+ + Hexadecanoate (n-C16:0)  (periplasm)

95. Phospholipase A1 (phosphatidylethanolamine, n-C16:1) (periplasm)
   H2O + Phosphatidylethanolamine (dihexadec-9enoyl, n-C16:1) -> 2-Acyl-sn-glycero-3-phosphoethanolamine (n-C16:1) + H+ + Hexadecenoate (n-C16:1)  (periplasm)

96. Phospholipase A1 (phosphatidylethanolamine, n-C18:0) (periplasm), EC 3.1.1.32
   H2O + Phosphatidylethanolamine (dioctadecanoyl, n-C18:0) -> 2-Acyl-sn-glycero-3-phosphoethanolamine (n-C18:0) + H+ + Octadecanoate (n-C18:0)  (periplasm)

97. Phospholipase A1 (phosphatidylethanolamine, n-C18:1) (periplasm)
   H2O + Phosphatidylethanolamine (dioctadec-11-enoyl, n-C18:1) -> 2-Acyl-sn-glycero-3-phosphoethanolamine (n-C18:1) + H+ + Octadecenoate (n-C18:1)  (periplasm)

98. Phospholipase A2 (phosphatidate, n-C16:1) (periplasm)
   H2O + 1,2-dihexadec-9-enoyl-sn-glycerol 3-phosphate -> 1-hexadec-9-enoyl-sn-glycerol 3-phosphate + H+ + Hexadecenoate (n-C16:1)  (periplasm)

99. Lysophospholipase L1 (2-acylglycerophosphotidate, n-C16:1) (periplasm)
   1-hexadec-9-enoyl-sn-glycerol 3-phosphate + H2O -> Glycerol 3-phosphate + H+ + Hexadecenoate (n-C16:1)  (periplasm)
   Genes: NODE_6_length_283927_cov_100_178531_52